2702.516 (emmamglass/bacterialvaginosis_interactions), a genome-scale metabolic model of Gardnerella vaginalis: subsystems with one or two reactions
The model file names no subsystems; reactions are grouped by the subsystem or pathway that their identifiers have in BiGG, VMH, KEGG or MetaCyc, so a group may be only a fragment of its pathway.
The model names genes by KEGG entries, such as gva:HMPREF0424_1052. These are probably homologs, not this organism's own genes.

1. ALAR, EC 5.1.1.1
   L-Alanine ⇌ D-Alanine  (cytosol)
   Genes: gva:HMPREF0424_1052 or coa:DR71_1499 or rrs:RoseRS_2559
2. ALAALAr, EC 6.3.2.4
   ATP + 2 D-Alanine → ADP + Phosphate + H+ + Ala-Ala  (cytosol)
   Genes: gva:HMPREF0424_1233
Subsystem: D-Alanine metabolism

1. Hydroxymethylglutaryl Coa Synthase, Mitochondrial, EC 2.3.3.10, 4.1.3.5
   Acetoacetyl-CoA + H2O + Acetyl-CoA → HMG-CoA + CoA + H+  (cytosol)
   Genes: gva:HMPREF0424_0359
Subsystem: Synthesis and degradation of ketone bodies

1. Biotin:CoA ligase (AMP-forming), EC 6.2.1.11, 6.3.4.10, 6.3.4.11
   BIOT + ATP → Biotinyl-5-AMP + PPi  (cytosol)
   Genes: wci:WS105_0555 or gva:HMPREF0424_1201
2. Biotinyl-5'-AMP:apo-[carboxylase] ligase (AMP-forming), EC 6.3.4.10, 6.3.4.11, 6.3.4.15
   Apo-[carboxylase] + Biotinyl-5-AMP ⇌ Holo-[carboxylase] + AMP + 2 H+  (cytosol)
   Genes: wci:WS105_0555 or gva:HMPREF0424_1201
Subsystem: Biotin metabolism

1. Udp-N-Acetyl-D-Glucosamine:Undecaprenyl-Phosphate N-Acetyl-D-Glucosamine Phosphotransferase, EC 2.7.8.33
   UDP-N-acetylglucosamine + Undecaprenylphosphate ⇌ Undecaprenyl diphospho N-acetyl-glucosamine + UMP  (cytosol)
   Genes: gva:HMPREF0424_1083
Subsystem: enterobacterial common antigen biosynthesis

1. ATP:molybdopterin adenylyltransferase, EC 2.7.7.75
   Molybdopterin + ATP ⇌ 5'-O-{[({[(5aR,8R,9aR)-2-amino-4-oxo-6-sulfanyl-7-sulfido-3,5,5a,8,9a,10-hexahydro-4H-pyrano[3,2-g]pteridin-8-yl]methoxy}phosphinato)oxy]phosphinato}adenosine + PPi  (cytosol)
   Genes: bbay:A4V04_07180
2. Adenylyl-Molybdopterin:Molybdate Molybdate Transferase (Amp-Forming), EC 2.10.1.1
   Molybdate + 5'-O-{[({[(5aR,8R,9aR)-2-amino-4-oxo-6-sulfanyl-7-sulfido-3,5,5a,8,9a,10-hexahydro-4H-pyrano[3,2-g]pteridin-8-yl]methoxy}phosphinato)oxy]phosphinato}adenosine + H+ ⇌ Mo-molybdopterin + H2O + AMP  (cytosol)
   Genes: iva:Isova_2221 or aai:AARI_04680
Subsystem: molybdenum cofactor biosynthesis

1. alkanesulfonate, reduced-FMN:oxygen oxidoreductase, EC 1.14.14.5
   Alkanesulfonate + O2 + FMNH2 ⇌ Sulfite + RCHO + H2O + FMN  (cytosol)
   Genes: pam:PANA_1376
Subsystem: Sulfur metabolism

1. Carbonic acid hydro-lyase, EC 4.2.1.1
   H+ + H2CO3 ⇌ H2O + CO2  (cytosol)
   Genes: gva:HMPREF0424_0017
Subsystem: cyanate degradation

1. Acrylamidase, EC 3.5.1.4
   Acrylamide + H2O → Acrylate + NH3  (cytosol)
   Genes: lagg:B0E33_10030 or vei:Veis_0353
Subsystem: Styrene degradation

1. Indole Acetamide Hydrolase, EC 3.5.1.4
   Indole-3-acetamide + H2O → Indoleacetate + NH3  (cytosol)
   Genes: lagg:B0E33_10030 or vei:Veis_0353
2. Acetyl-CoA:aralkylamine N-acetyltransferase, EC 2.3.1.87
   Serotonin + Acetyl-CoA → N-Acetylserotonin + CoA + H+  (cytosol)
   Genes: sff:FOB90_08355
Subsystem: Tryptophan metabolism

1. rxn07486, EC 2.7.1.69
   L-Ascorbate + Protein N-pros-phosphohistidine ⇌ L-Ascorbate 6-phosphate + Protein histidine  (cytosol)
   Genes: gva:HMPREF0424_1267 or gva:HMPREF0424_1266 or gva:HMPREF0424_1264 or gva:HMPREF0424_0633
Subsystem: Ascorbate and aldarate metabolism

1. GALU, EC 2.7.7.9
   UTP + Glucose-1-phosphate ⇌ PPi + UDP-glucose  (cytosol)
   Genes: gva:HMPREF0424_0790
Subsystem: Pentose and glucuronate interconversions

1. Reduced Ferredoxin:Acetylene Oxidoreductase (Atp-Hydrolysing), EC 1.18.6.1
   Ethyne + H2O + ATP + H+ + Reducedferredoxin ⇌ Ethylene + ADP + Phosphate + Oxidizedferredoxin  (cytosol)
   Genes: mdv:C5Q96_04625 or con:TQ29_04800
2. cis-3-Chloro-2-propene-1-ol:NAD+ oxidoreductase, EC 1.1.1.1
   cis-3-Chloro-2-propene-1-ol + NAD ⇌ cis-3-Chloroallyl aldehyde + NADH + H+  (cytosol)
   Genes: gva:HMPREF0424_0254
Subsystem: Chloroalkane and chloroalkene degradation

1. Phosphoglycolate Phosphatase, Glyoxysomal, EC 3.1.3.18
   2-Phosphoglycolate + H2O → Glycolate + Phosphate  (cytosol)
   Genes: cter:A606_04300 or gva:HMPREF0424_0795
2. Formyltetrahydrofolate Hydrolase, EC 3.5.1.10
   H2O + 10-Formyltetrahydrofolate ⇌ Formate + H+ + Tetrahydrofolate  (cytosol)
   Genes: sali:L593_08190
Subsystem: Glyoxylate and dicarboxylate metabolism

1. D-Ribose Pyranase, EC 5.-.-.-, 5.4.99.-, 5.4.99.62
   Ribose ⇌ beta-D-Ribofuranose  (cytosol)
   Genes: gva:HMPREF0424_1335
Subsystem: ribose phosphorylation

1. Glu-Trna(Gln):L-Glutamine Amido-Ligase(Adp-Forming), EC 6.3.5.7
   Glu-tRNA(Gln) + H2O + ATP + L-Glutamine ⇌ Gln-tRNA(Gln) + ADP + Phosphate + L-Glutamate + H+  (cytosol)
   Genes: nac:AQV86_03005 or gva:HMPREF0424_0105 or gvg:HMPREF0421_20063 or gvg:HMPREF0421_20065
2. Asp-tRNA(Asn):L-glutamine amido-ligase (ADP-forming), EC 6.3.5.6
   Asn-tRNA(Asn) + ADP + Phosphate + L-Glutamate + 2 H+ ⇌ Asp-tRNA(Asn) + H2O + ATP + L-Glutamine  (cytosol)
   Genes: nac:AQV86_03005 or gva:HMPREF0424_0105 or gvg:HMPREF0421_20063 or gvg:HMPREF0421_20065
Subsystem: Aminoacyl-tRNA biosynthesis

1. O3-Acetyl-L-serine acetate-lyase (adding hydrogen sulfide), EC 2.5.1.47
   Selenide + O-Acetyl-L-serine ⇌ Selenocysteine + Acetate  (cytosol)
   Genes: pfla:Pflav_073950 or gvg:HMPREF0421_21031
Subsystem: superpathway of seleno-compound metabolism

1. FMN reductase, EC 1.5.1.-, 1.5.1.29, 1.5.1.38
   NADPH + FMN + H+ ⇌ NADP + FMNH2  (cytosol)
   Genes: gvg:HMPREF0421_20229
Subsystem: Butirosin and neomycin biosynthesis

1. 4-Hydroxybutanoate:NAD+ oxidoreductase, EC 1.1.1.61, 1.2.1.16
   4-Oxobutanoate + NADH + H+ ⇌ 4-Hydroxybutanoate + NAD  (cytosol)
   Genes: gva:HMPREF0424_0561
2. butanal dehydrogenase, EC 1.2.1.10, 1.2.1.57, 1.2.1.87
   Butanal + NAD + CoA ⇌ Butyryl-CoA + NADH + H+  (cytosol)
   Genes: gva:HMPREF0424_0254
Subsystem: Butanoate metabolism

1. Alcohol:Nad+ Oxidoreductase, EC 1.1.1.1
   (2-Naphthyl)methanol + NAD ⇌ 2-Naphthaldehyde + NADH + H+  (cytosol)
   Genes: gva:HMPREF0424_0254
2. 1-Hydroxymethylnaphthalene:Nad+ Oxidoreductase, EC 1.1.1.1
   1-Naphthalenemethanol + NAD ⇌ 1-Naphthaldehyde + NADH + H+  (cytosol)
   Genes: gva:HMPREF0424_0254
Subsystem: Naphthalene degradation

1. primary_alcohol:NAD+ oxidoreductase, EC 1.1.1.1, 1.1.1.71
   1-Alcohol + NAD ⇌ NADH + H+ + RCHO  (cytosol)
   Genes: gva:HMPREF0424_0254
2. Acetyl-Coa C-Acyltransferase, Putative / 3-Ketoacyl-Coa Thiolase, Putative, EC 2.3.1.9
   2 Acetyl-CoA ⇌ CoA + Acetoacetyl-CoA  (cytosol)
   Genes: gva:HMPREF0424_0362
Subsystem: Fatty Acid Degradation

1. Chloroacetic acid halidohydrolase, EC 3.8.1.2, 3.8.1.3
   Chloroacetic acid + H2O ⇌ Cl- + H+ + Glycolate  (cytosol)
   Genes: gva:HMPREF0424_0848
Subsystem: Chlorocyclohexane and chlorobenzene degradation

1. rxn04673, EC 2.5.1.-
   1-4-Dihydroxy-2-naphthoate + Phytyl diphosphate → Demethylphylloquinone + CO2 + PPi + 2 H+  (cytosol)
   Genes: gva:HMPREF0424_0615
2. Tyrosine Transaminase, EC 2.6.1.1, 2.6.1.5, 2.6.1.57
   L-Tyrosine + 2-Oxoglutarate ⇌ L-Glutamate + p-hydroxyphenylpyruvate  (cytosol)
   Genes: gva:HMPREF0424_0235 or gva:HMPREF0424_1220
Subsystem: Ubiquinone and other terpenoid-quinone biosynthesis

1. 1-deoxy-1-imino-D-erythrose 4-phosphate synthase, EC 2.2.1.1
   Aminofructose 6-phosphate + ribose-5-phosphate ⇌ Iminoerythrose 4-phosphate + Sedoheptulose7-phosphate  (cytosol)
   Genes: apv:Apar_0129 or gva:HMPREF0424_0902
Subsystem: Biosynthesis of ansamycins

1. 5-Amino-2-oxopentanoate:2-oxoglutarate aminotransferase, EC 2.6.1.9
   imidazole acetol-phosphate + L-Glutamate ⇌ L-histidinol-phosphate + 2-Oxoglutarate  (cytosol)
   Genes: gva:HMPREF0424_0235
Subsystem: Histidine metabolism

1. 1D-myo-Inositol 1-phosphate phosphohydrolase, EC 3.1.3.25
   Inositol 1-phosphate + H2O → L-Inositol + Phosphate  (cytosol)
   Genes: gva:HMPREF0424_0896
2. 1D-myo-Inositol 4-phosphate phosphohydrolase, EC 3.1.3.25
   Inositol 4-phosphate + H2O → Phosphate + L-Inositol  (cytosol)
   Genes: gva:HMPREF0424_0896
Subsystem: Inositol phosphate metabolism

1. Cytosol Aminopeptidase, EC 3.4.11.1, 3.4.11.2, 3.4.11.23
   R-S-Cysteinylglycine + H2O ⇌ R-S-Alanine + Glycine  (cytosol)
   Genes: gva:HMPREF0424_1149
2. L-cysteinylglycine dipeptidase, EC 3.4.11.1, 3.4.11.2, 3.4.11.23
   Cys-Gly + H2O ⇌ Glycine + L-Cysteine  (cytosol)
   Genes: gva:HMPREF0424_1149
Subsystem: Glutathione metabolism

1. GDPmannose:dolichyl-phosphate O-beta-D-mannosyltransferase, EC 2.4.1.83
   Dolichyl phosphate + H+ + GDP-mannose ⇌ Dolichyl phosphate D-mannose + GDP  (cytosol)
   Genes: mag:amb1082 or nsr:NS506_07821
Subsystem: N-Glycan biosynthesis

1. Beta-D-Glucosyl-2-Coumarinate Glucohydrolase, EC 3.2.1.21
   beta-D-Glucosyl-2-coumarinate + H2O ⇌ 2-Coumarinate + beta-D-Glucose  (cytosol)
   Genes: now:GBF35_11770 or noa:BKM31_32915
Subsystem: Phenylpropanoid biosynthesis

1. Acetyl-Coa C-Acyltransferase, Putative / 3-Ketoacyl-Coa Thiolase, Putative, EC 2.3.1.16, 2.3.1.9
   Acetyl-CoA + Butyryl-CoA ⇌ 3-Oxohexanoyl-CoA + CoA  (cytosol)
   Genes: gva:HMPREF0424_0362
Subsystem: Fatty acid elongation

1. 3-Ketolactose Hydrolase, EC 3.2.1.23
   3-Ketolactose + H2O ⇌ 3-Keto-beta-D-galactose + beta-D-Glucose  (cytosol)
   Genes: bbp:BBPR_0482 or bbf:BBB_0459
Subsystem: lactose degradation II

1. 4-isopropenyl-7-methyloxepan-2-one lactonohydrolase, EC 3.1.1.83
   (4S,7R)-4-Isopropenyl-7-methyl-2-oxo-oxepanone + H2O → (3S)-6-Hydroxy-3-isopropenyl-heptanoate + H+  (cytosol)
   Genes: lmoi:VV02_08280
Subsystem: Limonene and pinene degradation

1. epsilon-Caprolactone lactonohydrolase, EC 3.1.1.-, 3.1.1.17
   2-Oxepanone + H2O → 6-Hydroxyhexanoate + H+  (cytosol)
   Genes: lmoi:VV02_08280
Subsystem: Caprolactam degradation

1. N-Acetyl-D-galactosaminyl-(N-acetylneuraminyl)-D-galactosyl-D- glucosylceramide N-acetylhexosaminohydrolase, EC 3.2.1.52
   GM2 + H2O ⇌ N-Acetyl-beta-D-galactosamine + GM3  (cytosol)
   Genes: vig:BKP57_05100
Subsystem: Glycosphingolipid biosynthesis - ganglio series

1. Estrone 3-sulfate sulfohydrolase, EC 3.1.6.1, 3.1.6.2
   Estrone 3-sulfate + H2O → Estrone + Sulfate + H+  (cytosol)
   Genes: vir:X953_15095
Subsystem: Steroid hormone biosynthesis

1. Phosphoenolpyruvate:glycerone phosphotransferase, EC 2.7.1.121
   Glycerone + Phosphoenolpyruvate → Pyruvate + Glycerone-phosphate  (cytosol)
   Genes: acta:C1701_17790
Subsystem: glycerol degradation V

1. Udp-N-Acetyl-D-Mannosamine:N-Acetyl-Beta-D-Glucosaminyldiphosphoundecaprenol Beta-1,4-N-Acetylmannosaminyltransferase, EC 2.4.1.187
   UDP-N-acetyl-D-mannosamine + Undecaprenyl diphospho N-acetyl-glucosamine ⇌ N-Acetyl-beta-D-mannosaminyl-1,4-N-acetyl-D- glucosaminyldiphosphoundecaprenol + UDP  (cytosol)
Subsystem: poly(ribitol phosphate) wall teichoic acid biosynthesis I (B. subtilis)

1. 4,4'-Diapophytoene:Fad Oxidoreductase, EC 1.3.8.o
   3 FADH2 + 4,4'-Diaponeurosporene → Dehydrosqualene + 3 FAD  (cytosol)
2. 4,4'-Diapophytoene:Fad Oxidoreductase, EC 1.3.8.2
   Dehydrosqualene → 4,4'-Diaponeurosporene + 6 H+  (cytosol)
Subsystem: Carotenoid biosynthesis

1. Maltodextrin Phosphorylase, EC 2.4.1.1
   Maltotetraose + Phosphate ⇌ Amylotriose + Glucose-1-phosphate  (cytosol)
2. RXN0-5183, EC 3.2.1.20
   H2O + Amylotriose ⇌ Maltose + ALPHA-D-GLUCOSE  (cytosol)
Subsystem: glycogen degradation I

1. RXN-11126
   2 N5-formyl-N5-hydroxy-L-ornithine + L-Lysine + L-Glutamate + L-Arginine + 2 L-Serine + L-Tyrosine + 2 L-Threonine + L-2,4-Diaminobutyrate ⇌ ferribactin + 12 H2O  (cytosol)
2. rxn42091_c
   11 ATP + L-Glutamate + L-Lysine + L-Arginine + 2 L-Serine + L-Tyrosine + 2 L-Threonine + L-2,4-Diaminobutyrate + 2 N5-formyl-N5-hydroxy-L-ornithine ⇌ H2O + 11 PPi + 11 AMP + 22 H+ + ferribactin  (cytosol)
Subsystem: pyoverdine I biosynthesis

1. rxn42436_c, EC 2.6.1.77
   Pyruvate + Hypotaurine ⇌ 2-sulfinoacetaldehyde + L-Alanine  (cytosol)
2. rxn44232_c
   2-sulfinoacetaldehyde + H2O ⇌ Acetaldehyde + Sulfite  (cytosol)
Subsystem: hypotaurine degradation

1. Pyridoxal 5'-Phosphate Synthase (Glutamine Hydrolyzing), EC 4.3.3.6
   L-Glutamine + ribose-5-phosphate + Glyceraldehyde3-phosphate → 3 H2O + Phosphate + Pyridoxal phosphate + L-Glutamate + H+  (cytosol)
Subsystem: pyridoxal 5'-phosphate biosynthesis II

1. SULFITE-REDUCTASE-FERREDOXIN-RXN, EC 1.8.7.1
   6 Oxidized-ferredoxins + 3 H2O + H2S ⇌ 6 Reduced-ferredoxins + 6 H+ + Sulfite  (cytosol)
Subsystem: assimilatory sulfate reduction II

1. HemG, EC 1.3.3.4
   3 O2 + ProtoporphyrinogenIX ⇌ 3 H2O2 + Protoporphyrin  (cytosol)
Subsystem: superpathay of heme b biosynthesis from glutamate

1. Rxnqt-4383.M, EC 2.3.1.15
   strcoa + Glycerol-3-phosphate ⇌ 1-octadecanoyl-sn-glycerol 3-phosphate + CoA  (cytosol)
Subsystem: superpathway of phospholipid biosynthesis I (bacteria)

1. rxn45744_c
   (2S)-2,3-bis{[(3R,7R,11R)-3,7,11,15-tetramethylhexadecyl]oxy}propyl phosphate + 16 Oxidized-ferredoxins ⇌ 2,3-Bis-O-(geranylgeranyl)glycerol 1-phosphate + 16 H+ + 16 Reduced-ferredoxins  (cytosol)
2. rxn46348_c, EC 1.3.1.101
   8 NAD(P)+ + (2S)-2,3-bis{[(3R,7R,11R)-3,7,11,15-tetramethylhexadecyl]oxy}propyl phosphate ⇌ 8 H+ + 2,3-Bis-O-(geranylgeranyl)glycerol 1-phosphate + 8 NADH-P-OR-NOP  (cytosol)
Subsystem: archaetidylserine and archaetidylethanolamine biosynthesis

1. Anthranilate Hydroxylase, EC 1.14.12.1
   NADH-P-OR-NOP + O2 + 3 H+ + Anthranilate ⇌ NAD(P)+ + CO2 + NH3 + Catechol  (cytosol)
Subsystem: indole-3-acetate degradation

1. rxn11510, EC 2.7.1.-, 2.7.1.218
   ATP + fructoselysine ⇌ Fructoselysine 6-phosphate + ADP + H+  (cytosol)
Subsystem: fructoselysine and psicoselysine degradation

1. squalene synthase, EC 2.5.1.21
   2 Farnesyldiphosphate + NADH-P-OR-NOP ⇌ 2 PPi + H+ + Supraene + NAD(P)+  (cytosol)
Subsystem: superpathway of ergosterol biosynthesis I

1. rxn41427_c, EC 2.8.1.m
   3 H+ + H2S + L-Aspartate4-semialdehyde + 2 Reduced-ferredoxins ⇌ H2O + Homocysteine + 2 Oxidized-ferredoxins  (cytosol)
Subsystem: L-methionine biosynthesis IV (archaea)

1. bifurcating [FeFe] hydrogenase, EC 1.12.1.4
   NAD + 2 H2 + 2 Oxidized-ferredoxins ⇌ NADH + 3 H+ + 2 Reduced-ferredoxins  (cytosol)
Subsystem: hydrogen production I

1. RXN-9458.ce
   2 Fe2+ [extracellular] ⇌ 2 Fe2+ [cytosol]
Subsystem: iron reduction and absorption